One subsystem of AGORA 1.03 Capnocytophaga ochracea DSM 7271, a genome-scale metabolic model of Capnocytophaga ochracea DSM 7271: 11 reactions and 9 genes.

1. pantothenate synthase, EC 6.3.2.1
   beta-alanine + ATP + (R)-Pantoate => AMP + H+ + (R)-Pantothenate + Diphosphate  (cytosol)
   Genes: 521097.5.peg.1483

2. Pantothenate Kinase, EC 2.7.1.33
   ATP + (R)-Pantothenate => D-4-Phosphopantothenate + ADP + H+  (cytosol)
   Genes: 521097.5.peg.762

3. Phosphopantothenate-Cysteine Ligase, EC 6.3.2, 6.3.2.5
   D-4-Phosphopantothenate + ATP + L-cysteine => N-((R)-4-Phosphopantothenoyl)-L-cysteine + AMP + H+ + Diphosphate  (cytosol)
   Genes: 521097.5.peg.1476

4. Phosphopantothenoylcysteine Decarboxylase, EC 4.1.1.36
   N-((R)-4-Phosphopantothenoyl)-L-cysteine + H+ => CO2 + Pantetheine 4-phosphate  (cytosol)
   Genes: 521097.5.peg.1476

5. Phosphopantetheine Adenylyltransferase (Ec 2.7.7.3)
   ATP + H+ + Pantetheine 4-phosphate => Dephospho-CoA + Diphosphate  (cytosol)
   Genes: 521097.5.peg.1349

6. Dephospho Coenzyme A Kinase, EC 2.7.1.24
   ATP + Dephospho-CoA => ADP + CoA + H+  (cytosol)
   Genes: 521097.5.peg.1405

7. (R)-4-Phosphopantothenate:L-Cysteine Ligase Ec:6.3.2.5
   D-4-Phosphopantothenate + CTP + L-cysteine => N-((R)-4-Phosphopantothenoyl)-L-cysteine + CMP + H+ + Diphosphate  (cytosol)
   Genes: g.1959.peg.365

8. 2 dehydropantoate formaldehyde lyase 3 methyl 2 oxobutanoate forming
   2-Dehydropantoate <=> 3-methyl-2-oxobutanoate + formaldehyde  (cytosol)
   Genes: g.1959.peg.532

9. 3-methyl-2-oxobutanoate hydroxymethyltransferase, EC 2.1.2.11
   3-methyl-2-oxobutanoate + H2O + 5,10-Methylenetetrahydrofolate => 2-Dehydropantoate + 5,6,7,8-Tetrahydrofolate  (cytosol)
   Genes: 521097.5.peg.1508

10. acyl-carrier protein synthase, EC 2.7.8.7
   apoprotein + CoA => acyl carrier protein + H+ + adenosine 3,5-bismonophosphate(4-)  (cytosol)

11. [acyl-carrier-protein] phosphodiesterase, EC 3.1.4.14
   acyl carrier protein + H2O => apoprotein + H+ + Pantetheine 4-phosphate  (cytosol)
   Genes: g.1959.peg.643

Subsystem: CoA synthesis